One subsystem of 1496.6007.PATRIC.KEGGprot.bhi (csbl/cdifficile_diet_interactions), a genome-scale metabolic model of an organism or community that the file does not name: 26 reactions and 37 genes.
The model file names no subsystems; reactions are grouped by the subsystem or pathway that their identifiers have in BiGG, VMH, KEGG or MetaCyc, so a group may be only a fragment of its pathway.
The model names genes by KEGG entries, such as cdc:CD196_2330. These are probably homologs, not this organism's own genes.

1. L-Cystine L-Cysteine-Lyase (Deaminating), EC 4.4.1.1, 4.4.1.8
   L-Cystine + H2O <=> Thiocysteine + NH3 + Pyruvate  (cytosol)
   Genes: cdc:CD196_2330 or cdf:CD630_34410 or cdf:CD630_27330 or cdf:CD630_26960 or fpe:Ferpe_0257 or cdc:CD196_2817

2. 3-Mercaptopyruvate:cyanide sulfurtransferase, EC 2.8.1.2
   Sulfite + Mercaptopyruvate <=> Pyruvate + H2S2O3  (cytosol)
   Genes: cdf:CD630_15350

3. Beta-cystathionase, EC 4.4.1.8
   (2R)-2-azaniumyl-4-{[(2R)-2-azaniumyl-2-carboxylatoethyl]sulfanyl}butanoate + H2O => NH3 + Pyruvate + Homocysteine  (cytosol)
   Genes: cdc:CD196_2330 or cdf:CD630_34410 or cdf:CD630_27330 or cdf:CD630_26960 or fpe:Ferpe_0257 or cdc:CD196_2817

4. 5-Methyltetrahydrofolate:L-homocysteine S-methyltransferase, EC 2.1.1.13
   Homocysteine + 5-Methyltetrahydrofolate <=> L-Methionine + Tetrahydrofolate  (cytosol)
   Genes: cdf:CD630_35960 or eel:EUBELI_01383

5. 2-keto-4-methylthiobutyrate transamination, EC 2.6.1.5, 2.6.1.57
   4-methylthio 2-oxobutyrate + L-Glutamate <=> 2-Oxoglutarate + L-Methionine  (cytosol)
   Genes: mdv:C5Q96_00430 or cdf:CD630_23820

6. L-Cysteate:2-oxoglutarate aminotransferase, EC 2.6.1.1
   L-Cysteate + 2-Oxoglutarate <=> 3-Sulfopyruvate + L-Glutamate  (cytosol)
   Genes: cdf:CD630_01070 or cdf:CD630_13390 or pdc:CDIF630_03092

7. 3-Sulfino-L-Alanine:2-Oxoglutarate Aminotransferase, EC 2.6.1.1
   3-Sulfinoalanine + 2-Oxoglutarate <=> 3-Sulfinopyruvate + L-Glutamate  (cytosol)
   Genes: cdf:CD630_01070 or cdf:CD630_13390 or pdc:CDIF630_03092

8. L-Methionine methanethiol-lyase (deaminating), EC 4.4.1.11
   H2O + L-Methionine => 2-Oxobutyrate + MTTL + NH3  (cytosol)
   Genes: cdf:CD630_35770 or cbi:CLJ_B0032

9. Methionine Adenosyltransferase, EC 2.5.1.6
   H2O + ATP + L-Methionine => Phosphate + PPi + S-Adenosyl-L-methionine + H+  (cytosol)
   Genes: cdf:CD630_01300

10. Adenosylmethionine Decarboxylase, EC 4.1.1.50
   S-Adenosyl-L-methionine + H+ => S-Adenosylmethioninamine + CO2  (cytosol)
   Genes: cdf:CD630_08890

11. Putrescine Aminopropyltransferase, EC 2.5.1.16
   Putrescine + S-Adenosylmethioninamine <=> Spermidine + H+ + 5-Methylthioadenosine  (cytosol)
   Genes: cdf:CD630_08900

12. 5'-methylthioadenosine nucleosidase, EC 3.2.2.16, 3.2.2.9
   5-Methylthioadenosine + H2O <=> 5-Methylthio-D-ribose + Adenine  (cytosol)
   Genes: cdf:CD630_26110

13. S-Adenosyl-L-homocysteine homocysteinylribohydrolase, EC 3.2.2.9
   S-Adenosyl-homocysteine + H2O <=> S-Ribosylhomocysteine + Adenine  (cytosol)
   Genes: cdf:CD630_26110

14. S-(5-deoxy-D-ribos-5-yl)-L-homocysteine homocysteine-lyase[(4S)-4,5-dihydroxypentan-2,3-dione-forming], EC 4.4.1.21
   S-Ribosylhomocysteine => N-(3-Oxododecanoyl)homoserine lactone + Homocysteine  (cytosol)
   Genes: cdf:CD630_35980

15. ADENOSYLHOMOCYSTEINASE-RXN, EC 3.3.1.1
   H2O + S-Adenosyl-homocysteine <=> Homocysteine + Adenosine  (cytosol)
   Genes: prg:RB151_009590

16. S-Adenosylmethioninamine:Spermidine 3-Aminopropyltransferase, EC 2.5.1.16, 2.5.1.22
   Spermine + H+ + 5-Methylthioadenosine <=> Spermidine + S-Adenosylmethioninamine  (cytosol)
   Genes: cdf:CD630_08900

17. DNA (cytosine-5-)-methyltransferase, EC 2.1.1.37
   DNA cytosine + S-Adenosyl-L-methionine <=> DNA 5-methylcytosine + S-Adenosyl-homocysteine + H+  (cytosol)
   Genes: kan:IMCC3317_00230 or carg:RSJ17_01985 or dsw:QR90_05065 or rto:RTO_14860

18. 3-Mercaptolactate:NAD+ oxidoreductase, EC 1.1.1.27
   3-Mercaptolactate + NAD <=> Mercaptopyruvate + NADH + H+  (cytosol)
   Genes: cdf:CD630_21640

19. 3-Sulfino-L-alanine 4-carboxy-lyase, EC 4.1.1.12
   3-Sulfinoalanine + H+ <=> Sulfur dioxide + L-Alanine  (cytosol)
   Genes: cdf:CD630_25150

20. Serine Acetyltransferase, EC 2.3.1.30
   Acetyl-CoA + L-Serine <=> CoA + O-Acetyl-L-serine  (cytosol)
   Genes: cdf:CD630_15950 or bsym:CIT39_05030

21. Cysteine Synthase, EC 2.5.1.47, 2.5.1.65
   H2S + O-Acetyl-L-serine => Acetate + L-Cysteine  (cytosol)
   Genes: pfla:Pflav_073950 or cdf:CD630_15940 or cdf:CD630_16650

22. L-Cysteine Hydrogen-Sulfide-Lyase (Deaminating; Pyruvate-Forming), EC 4.1.99.1, 4.4.1.1, 4.4.1.28
   H2O + L-Cysteine => Pyruvate + NH3 + H+ + H2S  (cytosol)
   Genes: cdc:CD196_2330 or cdf:CD630_34410 or cdf:CD630_27330 or cdf:CD630_26960 or fpe:Ferpe_0257 or mvu:Metvu_0638 or cdc:CD196_2817

23. O-Acetyl-L-Homoserine:Hydrogen Sulfide S-(3-Amino-3-Carboxypropyl)Transferase, EC 2.5.1.49, 4.2.99.10
   O-Acetyl-L-homoserine + H2S => Acetate + Homocysteine  (cytosol)
   Genes: cdf:CD630_18250

24. Homoserine O-Succinyltransferase, EC 2.3.1.46
   Succinyl-CoA + L-Homoserine => O-Succinyl-L-homoserine + CoA  (cytosol)
   Genes: cdf:CD630_18260

25. Acetyl-CoA:L-homoserine O-acetyltransferase, EC 2.3.1.31
   Acetyl-CoA + L-Homoserine => CoA + O-Acetyl-L-homoserine  (cytosol)
   Genes: cdf:CD630_18260

26. L-Serine hydro-lyase (deaminating), EC 4.3.1.17
   L-Serine <=> Dehydroalanine + H2O  (cytosol)
   Genes: cdf:CD630_32220

Subsystem: Cysteine and methionine metabolism